A KEGG organism pathway
Organism: Acidithiobacillus ferrivorans (Prokaryotes > Bacteria > other Pseudomonadota > Acidithiobacillus) (part 3 of 6)
Derived from the reference map by orthology, which does not show that the pathway is active here.

Reaction sequence 35
1. Phosphatidylethanolamine <=> Phosphatidyl-N-methylethanolamine. S-Adenosyl-L-methionine + Phosphatidylethanolamine <=> S-Adenosyl-L-homocysteine + Phosphatidyl-N-methylethanolamine (R02056, EC 2.1.1.17). Catalysed by phosphatidylethanolamine/phosphatidyl-N-methylethanolamine N-methyltransferase: Acife_0569, Acife_0980.
2. Phosphatidyl-N-methylethanolamine <=> Phosphatidyl-N-dimethylethanolamine. S-Adenosyl-L-methionine + Phosphatidyl-N-methylethanolamine <=> S-Adenosyl-L-homocysteine + Phosphatidyl-N-dimethylethanolamine (R03424, EC 2.1.1.71). Catalysed by phosphatidylethanolamine/phosphatidyl-N-methylethanolamine N-methyltransferase: Acife_0569, Acife_0980.
3. Phosphatidyl-N-dimethylethanolamine <=> Phosphatidylcholine. S-Adenosyl-L-methionine + Phosphatidyl-N-dimethylethanolamine <=> S-Adenosyl-L-homocysteine + Phosphatidylcholine (R01320, EC 2.1.1.71). Catalysed by phosphatidylethanolamine/phosphatidyl-N-methylethanolamine N-methyltransferase: Acife_0569, Acife_0980.

Reaction sequence 36
1. Phosphatidate <=> CDP-diacylglycerol. CTP + Phosphatidate <=> Diphosphate + CDP-diacylglycerol (R01799, EC 2.7.7.41). Catalysed by phosphatidate cytidylyltransferase: Acife_1301.
2. CDP-diacylglycerol <=> Phosphatidylserine. CDP-diacylglycerol + L-Serine <=> CMP + Phosphatidylserine (R01800, EC 2.7.8.8). Catalysed by CDP-diacylglycerol---serine O-phosphatidyltransferase: Acife_2149.
3. Phosphatidylserine <=> Phosphatidylethanolamine. Phosphatidylserine <=> Phosphatidylethanolamine + CO2 (R02055, EC 4.1.1.65). Catalysed by phosphatidylserine decarboxylase: Acife_2150.

Reaction sequence 37
1. Carbamoyl phosphate + L-Ornithine <=> L-Citrulline. Carbamoyl phosphate + L-Ornithine <=> Orthophosphate + L-Citrulline (R01398, EC 2.1.3.3). Catalysed by ornithine carbamoyltransferase: Acife_2637.
2. L-Citrulline + L-Aspartate <=> N-(L-Arginino)succinate. ATP + L-Citrulline + L-Aspartate <=> AMP + Diphosphate + N-(L-Arginino)succinate (R01954, EC 6.3.4.5). Catalysed by argininosuccinate synthase: Acife_2638.
3. N-(L-Arginino)succinate <=> L-Arginine + Fumarate. N-(L-Arginino)succinate <=> Fumarate + L-Arginine (R01086, EC 4.3.2.1). Catalysed by argininosuccinate lyase: Acife_0220.

Reaction sequence 38
1. D-Fructose 6-phosphate <=> D-Mannose 6-phosphate. D-Mannose 6-phosphate <=> D-Fructose 6-phosphate (R00772, EC 5.3.1.8). Catalysed by mannose-1-phosphate guanylyltransferase / mannose-6-phosphate isomerase: Acife_1155.
2. D-Mannose 6-phosphate <=> D-Mannose 1-phosphate (R01818, EC 5.4.2.8). Catalysed by phosphomannomutase: Acife_1814.
3. D-Mannose 1-phosphate <=> GDP-mannose. GTP + D-Mannose 1-phosphate <=> Diphosphate + GDP-mannose (R00885, EC 2.7.7.13). Catalysed by mannose-1-phosphate guanylyltransferase / mannose-6-phosphate isomerase: Acife_1155.

Reaction sequence 39
1. GDP-mannose <=> GDP-4-dehydro-6-deoxy-D-mannose. GDP-mannose <=> GDP-4-dehydro-6-deoxy-D-mannose + H2O (R00888, EC 4.2.1.47). Catalysed by GDPmannose 4,6-dehydratase: Acife_1158.
2. GDP-4-dehydro-6-deoxy-D-mannose <=> GDP-6-deoxy-D-mannose. GDP-6-deoxy-D-mannose + NAD+ <=> GDP-4-dehydro-6-deoxy-D-mannose + NADH + H+ (R03397, EC 1.1.1.281). Catalysed by GDP-4-dehydro-6-deoxy-D-mannose reductase: Acife_1159, Acife_2355. Alternatively: GDP-6-deoxy-D-mannose + NADP+ <=> GDP-4-dehydro-6-deoxy-D-mannose + NADPH + H+ (R03399, EC 1.1.1.281). Catalysed by GDP-4-dehydro-6-deoxy-D-mannose reductase: Acife_1159, Acife_2355.

Reaction sequence 40
1. L-Glutamate <=> gamma-L-Glutamyl-L-cysteine. ATP + L-Glutamate + L-Cysteine <=> ADP + Orthophosphate + gamma-L-Glutamyl-L-cysteine (R00894, EC 6.3.2.2). Catalysed by glutamate---cysteine ligase: Acife_3077.
2. gamma-L-Glutamyl-L-cysteine <=> Glutathione. ATP + gamma-L-Glutamyl-L-cysteine + Glycine <=> ADP + Orthophosphate + Glutathione (R00497, EC 6.3.2.3). Catalysed by glutathione synthase: Acife_3076.

Reaction sequence 41
1. UDP-glucose <=> UDP-glucuronate. UDP-glucose + H2O + 2 NAD+ <=> UDP-glucuronate + 2 NADH + 2 H+ (R00286, EC 1.1.1.22). Catalysed by UDPglucose 6-dehydrogenase: Acife_1003, Acife_1754.
2. UDP-glucuronate <=> UDP-D-galacturonate (R01385, EC 5.1.3.6). Catalysed by UDP-glucuronate 4-epimerase: Acife_0994, Acife_1710.

Reaction sequence 42 (genes listed for only part of it)
1. CO2 + D-Ribulose 1,5-bisphosphate <=> 3-Phospho-D-glycerate. D-Ribulose 1,5-bisphosphate + CO2 + H2O <=> 2 3-Phospho-D-glycerate (R00024, EC 4.1.1.39). Catalysed by ribulose-bisphosphate carboxylase large chain: Acife_1242, Acife_2232, Acife_3145; ribulose-bisphosphate carboxylase small chain: Acife_2231, Acife_3144.
2. 3-Phospho-D-glycerate <=> 3-Phospho-D-glyceroyl phosphate. Reaction R01512 (Acife_0186, Acife_0804), as in step 7 of reaction sequence 6.
3. 3-Phospho-D-glyceroyl phosphate <=> D-Glyceraldehyde 3-phosphate. Reaction R01061 (Acife_0187, Acife_0805), as in step 6 of reaction sequence 6.
4. D-Glyceraldehyde 3-phosphate <=> Glycerone phosphate. Reaction R01015 (Acife_2556), as in step 5 of reaction sequence 6.
5. D-Glyceraldehyde 3-phosphate + Glycerone phosphate <=> D-Fructose 1,6-bisphosphate. Reaction R01068 (Acife_0184, Acife_3131, Acife_0795, Acife_2018), as in step 4 of reaction sequence 6.
6. D-Fructose 1,6-bisphosphate <=> D-Fructose 6-phosphate. D-Fructose 1,6-bisphosphate + H2O <=> D-Fructose 6-phosphate + Orthophosphate (R00762, EC 3.1.3.11). Catalysed by fructose-1,6-bisphosphatase II: Acife_0189; fructose-1,6-bisphosphatase I: Acife_2855.
7. D-Fructose 6-phosphate + D-Glyceraldehyde 3-phosphate <=> D-Erythrose 4-phosphate + D-Xylulose 5-phosphate. Reaction R01067 (Acife_0188), as in step 1 of reaction sequence 26.
8. D-Erythrose 4-phosphate + Glycerone phosphate <=> Sedoheptulose 1,7-bisphosphate. Sedoheptulose 1,7-bisphosphate <=> Glycerone phosphate + D-Erythrose 4-phosphate (R01829, EC 4.1.2.13). Catalysed by fructose-bisphosphate aldolase, class II: Acife_0184, Acife_3131.
9. From the product of step 7: D-Erythrose 4-phosphate + D-Fructose 6-phosphate <=> Sedoheptulose 7-phosphate + D-Glyceraldehyde 3-phosphate. Reaction R08575 (Acife_0622, Acife_0785), as in step 2 of reaction sequence 26.
10. From the product of step 8: Sedoheptulose 1,7-bisphosphate <=> Sedoheptulose 7-phosphate. Reaction R01845. No gene is listed for this step.
11. Sedoheptulose 7-phosphate + D-Glyceraldehyde 3-phosphate <=> D-Ribose 5-phosphate + D-Xylulose 5-phosphate. Reaction R01641 (Acife_0188), as in step 3 of reaction sequence 26.
12. D-Ribose 5-phosphate <=> D-Ribulose 5-phosphate. Reaction R01056. No gene is listed for this step.
13. From the product of step 11: D-Xylulose 5-phosphate <=> D-Ribulose 5-phosphate. Reaction R01529 (Acife_0183), as in step 4 of reaction sequence 26.
14. D-Ribulose 5-phosphate <=> D-Ribulose 1,5-bisphosphate. ATP + D-Ribulose 5-phosphate <=> ADP + D-Ribulose 1,5-bisphosphate (R01523, EC 2.7.1.19). Catalysed by phosphoribulokinase: Acife_0973.

Reaction sequence 43 (genes listed for only part of it)
1. L-Methionine <=> S-Adenosyl-L-methionine. Orthophosphate + Diphosphate + S-Adenosyl-L-methionine <=> ATP + L-Methionine + H2O (R00177, EC 2.5.1.6). Catalysed by S-adenosylmethionine synthetase: Acife_0970.
2. S-Adenosyl-L-methionine <=> S-Adenosylmethioninamine. S-Adenosyl-L-methionine + H+ <=> S-Adenosylmethioninamine + CO2 (R00178, EC 4.1.1.50). Catalysed by S-adenosylmethionine decarboxylase: Acife_2887.
3. S-Adenosylmethioninamine <=> 5'-Methylthioadenosine. S-Adenosylmethioninamine + Putrescine <=> 5'-Methylthioadenosine + Spermidine (R01920, EC 2.5.1.16). Catalysed by spermidine synthase: Acife_1238, Acife_2888.
4. 5'-Methylthioadenosine <=> 5-Methylthio-D-ribose. 5'-Methylthioadenosine + H2O <=> Adenine + 5-Methylthio-D-ribose (R01401, EC 3.2.2.9). Catalysed by adenosylhomocysteine nucleosidase: Acife_0664, Acife_0666, Acife_1271.
5. 5-Methylthio-D-ribose <=> S-Methyl-5-thio-D-ribose 1-phosphate. Reaction R04143. No gene is listed for this step.
  Alternative to steps 4-5: 5'-Methylthioadenosine <=> S-Methyl-5-thio-D-ribose 1-phosphate. 5'-Methylthioadenosine + Orthophosphate <=> Adenine + S-Methyl-5-thio-D-ribose 1-phosphate (R01402, EC 2.4.2.28). Catalysed by purine-nucleoside/S-methyl-5'-thioadenosine phosphorylase / adenosine deaminase: Acife_0635.
6. S-Methyl-5-thio-D-ribose 1-phosphate <=> S-Methyl-5-thio-D-ribulose 1-phosphate (R04420, EC 5.3.1.23). Catalysed by methylthioribose-1-phosphate isomerase: Acife_1386.
7. S-Methyl-5-thio-D-ribulose 1-phosphate <=> 2,3-Diketo-5-methylthiopentyl-1-phosphate. S-Methyl-5-thio-D-ribulose 1-phosphate <=> 2,3-Diketo-5-methylthiopentyl-1-phosphate + H2O (R07392, EC 4.2.1.109). Catalysed by methylthioribulose-1-phosphate dehydratase: Acife_0639.
8. 2,3-Diketo-5-methylthiopentyl-1-phosphate <=> 2-Hydroxy-3-keto-5-methylthiopentenyl-1-phosphate (R07393, EC 5.3.2.5). Catalysed by 2,3-diketo-5-methylthiopentyl-1-phosphate enolase: Acife_0637.
9. 2-Hydroxy-3-keto-5-methylthiopentenyl-1-phosphate <=> 1,2-Dihydroxy-5-(methylthio)pent-1-en-3-one. 2-Hydroxy-3-keto-5-methylthiopentenyl-1-phosphate + H2O <=> 1,2-Dihydroxy-5-(methylthio)pent-1-en-3-one + Orthophosphate (R07394, EC 3.1.3.87). Catalysed by 2-hydroxy-3-keto-5-methylthiopentenyl-1-phosphate phosphatase: Acife_0638.
10. 1,2-Dihydroxy-5-(methylthio)pent-1-en-3-one <=> 4-Methylthio-2-oxobutanoic acid. 1,2-Dihydroxy-5-(methylthio)pent-1-en-3-one + Oxygen <=> 4-Methylthio-2-oxobutanoic acid + Formate (R07364, EC 1.13.11.54). Catalysed by 1,2-dihydroxy-3-keto-5-methylthiopentene dioxygenase: Acife_0636.
11. 4-Methylthio-2-oxobutanoic acid => L-Methionine. Reaction R07396 or R12507. No gene is listed for this step.

Reaction sequence 44 (genes listed for only part of it)
1. GTP <=> Formamidopyrimidine nucleoside triphosphate. GTP + H2O <=> Formamidopyrimidine nucleoside triphosphate (R00428, EC 3.5.4.16). Catalysed by GTP cyclohydrolase IB: Acife_1702.
2. Formamidopyrimidine nucleoside triphosphate <=> 2,5-Diaminopyrimidine nucleoside triphosphate. Formamidopyrimidine nucleoside triphosphate + H2O <=> 2,5-Diaminopyrimidine nucleoside triphosphate + Formate (R05046, EC 3.5.4.16). Catalysed by GTP cyclohydrolase IB: Acife_1702.
3. 2,5-Diaminopyrimidine nucleoside triphosphate <=> 2,5-Diamino-6-(5'-triphosphoryl-3',4'-trihydroxy-2'-oxopentyl)-amino-4-oxopyrimidine (R05048, EC 3.5.4.16). Catalysed by GTP cyclohydrolase IB: Acife_1702.
4. 2,5-Diamino-6-(5'-triphosphoryl-3',4'-trihydroxy-2'-oxopentyl)-amino-4-oxopyrimidine <=> 7,8-Dihydroneopterin 3'-triphosphate. 7,8-Dihydroneopterin 3'-triphosphate + H2O <=> 2,5-Diamino-6-(5'-triphosphoryl-3',4'-trihydroxy-2'-oxopentyl)-amino-4-oxopyrimidine (R04639, EC 3.5.4.16). Catalysed by GTP cyclohydrolase IB: Acife_1702.
5. 7,8-Dihydroneopterin 3'-triphosphate <=> Dihydroneopterin phosphate. Reaction R04638. No gene is listed for this step.
6. Dihydroneopterin phosphate <=> 7,8-Dihydroneopterin. Reaction R04621. No gene is listed for this step.
7. 7,8-Dihydroneopterin <=> 6-(Hydroxymethyl)-7,8-dihydropterin. 7,8-Dihydroneopterin <=> Glycolaldehyde + 6-(Hydroxymethyl)-7,8-dihydropterin (R03504, EC 4.1.2.25). Catalysed by 7,8-dihydroneopterin aldolase/epimerase/oxygenase: Acife_0033.
8. 6-(Hydroxymethyl)-7,8-dihydropterin <=> 6-Hydroxymethyl-7,8-dihydropterin diphosphate. ATP + 6-(Hydroxymethyl)-7,8-dihydropterin <=> AMP + 6-Hydroxymethyl-7,8-dihydropterin diphosphate (R03503, EC 2.7.6.3). Catalysed by 2-amino-4-hydroxy-6-hydroxymethyldihydropteridine diphosphokinase: Acife_2044.
9. From the product of step 7: 6-(Hydroxymethyl)-7,8-dihydropterin <=> Dihydropteroate. 6-(Hydroxymethyl)-7,8-dihydropterin + 4-Aminobenzoate <=> Dihydropteroate + H2O (R03066, EC 2.5.1.15). Catalysed by dihydropteroate synthase: Acife_2558.
10. From the product of step 8: 6-Hydroxymethyl-7,8-dihydropterin diphosphate <=> Dihydropteroate. 6-Hydroxymethyl-7,8-dihydropterin diphosphate + 4-Aminobenzoate <=> Diphosphate + Dihydropteroate (R03067, EC 2.5.1.15). Catalysed by dihydropteroate synthase: Acife_2558.
11. Dihydropteroate <=> Dihydrofolate. ATP + Dihydropteroate + L-Glutamate <=> ADP + Orthophosphate + Dihydrofolate (R02237, EC 6.3.2.12, 6.3.2.17). Catalysed by dihydrofolate synthase / folylpolyglutamate synthase: Acife_2195.
12. Dihydrofolate <=> Tetrahydrofolate. Reaction R00936 or R00939. No gene is listed for this step.

Reaction sequence 45 (genes listed for only part of it)
1. GTP <=> 2,5-Diamino-6-(5-phospho-D-ribosylamino)pyrimidin-4(3H)-one. GTP + 4 H2O <=> Formate + 2,5-Diamino-6-(5-phospho-D-ribosylamino)pyrimidin-4(3H)-one + 2 Orthophosphate (R00425, EC 3.5.4.25). Catalysed by 3,4-dihydroxy 2-butanone 4-phosphate synthase / GTP cyclohydrolase II: Acife_2732.
2. 2,5-Diamino-6-(5-phospho-D-ribosylamino)pyrimidin-4(3H)-one <=> 5-Amino-6-(5'-phosphoribosylamino)uracil. 2,5-Diamino-6-(5-phospho-D-ribosylamino)pyrimidin-4(3H)-one + H2O <=> 5-Amino-6-(5'-phosphoribosylamino)uracil + Ammonia (R03459, EC 3.5.4.26). Catalysed by diaminohydroxyphosphoribosylaminopyrimidine deaminase / 5-amino-6-(5-phosphoribosylamino)uracil reductase: Acife_2734.
3. 5-Amino-6-(5'-phosphoribosylamino)uracil <=> 5-Amino-6-(5'-phospho-D-ribitylamino)uracil. 5-Amino-6-(5'-phospho-D-ribitylamino)uracil + NADP+ <=> 5-Amino-6-(5'-phosphoribosylamino)uracil + NADPH + H+ (R03458, EC 1.1.1.193). Catalysed by diaminohydroxyphosphoribosylaminopyrimidine deaminase / 5-amino-6-(5-phosphoribosylamino)uracil reductase: Acife_2734.
4. 5-Amino-6-(5'-phospho-D-ribitylamino)uracil <=> 5-Amino-6-(1-D-ribitylamino)uracil. Reaction R07280. No gene is listed for this step.
5. New starting compound: D-Ribulose 5-phosphate <=> L-3,4-Dihydroxybutan-2-one 4-phosphate. D-Ribulose 5-phosphate <=> L-3,4-Dihydroxybutan-2-one 4-phosphate + Formate (R07281, EC 4.1.99.12). Catalysed by 3,4-dihydroxy 2-butanone 4-phosphate synthase / GTP cyclohydrolase II: Acife_2732.
6. 5-Amino-6-(1-D-ribitylamino)uracil + L-3,4-Dihydroxybutan-2-one 4-phosphate <=> 6,7-Dimethyl-8-(D-ribityl)lumazine. 5-Amino-6-(1-D-ribitylamino)uracil + L-3,4-Dihydroxybutan-2-one 4-phosphate <=> 6,7-Dimethyl-8-(D-ribityl)lumazine + 2 H2O + Orthophosphate (R04457, EC 2.5.1.78). Catalysed by 6,7-dimethyl-8-ribityllumazine synthase: Acife_2731.
7. 6,7-Dimethyl-8-(D-ribityl)lumazine <=> Riboflavin. 2 6,7-Dimethyl-8-(D-ribityl)lumazine <=> Riboflavin + 5-Amino-6-(1-D-ribitylamino)uracil (R00066, EC 2.5.1.9). Catalysed by riboflavin synthase: Acife_2733.
8. Riboflavin <=> FMN. ATP + Riboflavin <=> ADP + FMN (R00549, EC 2.7.1.26). Catalysed by riboflavin kinase / FMN adenylyltransferase: Acife_2266.
9. FMN <=> FAD. ATP + FMN <=> Diphosphate + FAD (R00161, EC 2.7.7.2). Catalysed by riboflavin kinase / FMN adenylyltransferase: Acife_2266.

Reaction sequence 46 (genes listed for only part of it)
1. UDP-N-acetyl-alpha-D-glucosamine <=> UDP-3-O-(3-hydroxytetradecanoyl)-N-acetylglucosamine. (3R)-3-Hydroxytetradecanoyl-[acyl-carrier protein] + UDP-N-acetyl-alpha-D-glucosamine <=> Acyl-carrier protein + UDP-3-O-(3-hydroxytetradecanoyl)-N-acetylglucosamine (R04567, EC 2.3.1.129). Catalysed by UDP-N-acetylglucosamine acyltransferase: Acife_1308.
2. UDP-3-O-(3-hydroxytetradecanoyl)-N-acetylglucosamine <=> UDP-3-O-(3-hydroxytetradecanoyl)-D-glucosamine. UDP-3-O-(3-hydroxytetradecanoyl)-N-acetylglucosamine + H2O <=> UDP-3-O-(3-hydroxytetradecanoyl)-D-glucosamine + Acetate (R04587, EC 3.5.1.108). Catalysed by UDP-3-O-[3-hydroxymyristoyl] N-acetylglucosamine deacetylase: Acife_2805.
3. UDP-3-O-(3-hydroxytetradecanoyl)-D-glucosamine <=> UDP-2,3-bis(3-hydroxytetradecanoyl)glucosamine. UDP-3-O-(3-hydroxytetradecanoyl)-D-glucosamine + (3R)-3-Hydroxytetradecanoyl-[acyl-carrier protein] <=> UDP-2,3-bis(3-hydroxytetradecanoyl)glucosamine + Acyl-carrier protein (R04550, EC 2.3.1.191). Catalysed by UDP-3-O-[3-hydroxymyristoyl] glucosamine N-acyltransferase: Acife_1306.
4. UDP-2,3-bis(3-hydroxytetradecanoyl)glucosamine <=> Lipid X. UDP-2,3-bis(3-hydroxytetradecanoyl)glucosamine + H2O <=> UMP + Lipid X (R04549, EC 3.6.1.54). Catalysed by UDP-2,3-diacylglucosamine hydrolase: Acife_1691.
5. UDP-2,3-bis(3-hydroxytetradecanoyl)glucosamine + Lipid X <=> Lipid A disaccharide. UDP-2,3-bis(3-hydroxytetradecanoyl)glucosamine + Lipid X <=> UDP + Lipid A disaccharide (R04606, EC 2.4.1.182). Catalysed by lipid-A-disaccharide synthase: Acife_1311.
6. Lipid A disaccharide <=> 2,3,2'3'-Tetrakis(3-hydroxytetradecanoyl)-D-glucosaminyl-1,6-beta-D-glucosamine 1,4'-bisphosphate. ATP + Lipid A disaccharide <=> ADP + 2,3,2'3'-Tetrakis(3-hydroxytetradecanoyl)-D-glucosaminyl-1,6-beta-D-glucosamine 1,4'-bisphosphate (R04657, EC 2.7.1.130). Catalysed by tetraacyldisaccharide 4'-kinase: Acife_0935.
7. 2,3,2'3'-Tetrakis(3-hydroxytetradecanoyl)-D-glucosaminyl-1,6-beta-D-glucosamine 1,4'-bisphosphate <=> 3-Deoxy-D-manno-octulosonyl-lipid IV(A). 2,3,2'3'-Tetrakis(3-hydroxytetradecanoyl)-D-glucosaminyl-1,6-beta-D-glucosamine 1,4'-bisphosphate + CMP-3-deoxy-D-manno-octulosonate <=> 3-Deoxy-D-manno-octulosonyl-lipid IV(A) + CMP (R04658, EC 2.4.99.12). Catalysed by 3-deoxy-D-manno-octulosonic-acid transferase: Acife_2791.
8. 3-Deoxy-D-manno-octulosonyl-lipid IV(A) <=> KDO2-lipid IVA. 3-Deoxy-D-manno-octulosonyl-lipid IV(A) + CMP-3-deoxy-D-manno-octulosonate <=> KDO2-lipid IVA + CMP (R05074, EC 2.4.99.13). Catalysed by 3-deoxy-D-manno-octulosonic-acid transferase: Acife_2791.
9. KDO2-lipid IVA <=> Lauroyl-KDO2-lipid IV(A). Reaction R05146. No gene is listed for this step.
10. Lauroyl-KDO2-lipid IV(A) <=> KDO2-lipid A. Reaction R05075. No gene is listed for this step.

Reaction sequence 47 (genes listed for only part of it)
1. L-Aspartate <=> 4-Phospho-L-aspartate. Reaction R00480 (Acife_2635), as in step 1 of reaction sequence 7.
2. 4-Phospho-L-aspartate <=> L-Aspartate 4-semialdehyde. Reaction R02291 (Acife_2202), as in step 2 of reaction sequence 7.
3. L-Aspartate 4-semialdehyde <=> L-Homoserine. Reaction R01773 (Acife_0865), as in step 3 of reaction sequence 14. Alternatively: Reaction R01775 (Acife_0865), as in step 3 of reaction sequence 14.
4. L-Homoserine <=> O-Succinyl-L-homoserine. Succinyl-CoA + L-Homoserine <=> CoA + O-Succinyl-L-homoserine (R01777, EC 2.3.1.46). Catalysed by homoserine O-acetyltransferase/O-succinyltransferase: Acife_2738.
5. O-Succinyl-L-homoserine <=> L-Cystathionine. Reaction R03260. No gene is listed for this step.
6. From the product of step 3: L-Homoserine <=> O-Phospho-L-homoserine. Reaction R01771 (Acife_3102), as in step 4 of reaction sequence 14.
7. O-Phospho-L-homoserine <=> L-Cystathionine. Reaction R13363. No gene is listed for this step.
8. L-Cystathionine <=> L-Homocysteine. L-Cystathionine + H2O <=> L-Homocysteine + Ammonia + Pyruvate (R01286, EC 4.4.1.13). Catalysed by cysteine-S-conjugate beta-lyase: Acife_2789.
9. L-Homocysteine <=> L-Methionine. 5-Methyltetrahydropteroyltri-L-glutamate + L-Homocysteine <=> Tetrahydropteroyltri-L-glutamate + L-Methionine (R04405, EC 2.1.1.14). Catalysed by 5-methyltetrahydropteroyltriglutamate--homocysteine methyltransferase: Acife_2742.

Reaction sequence 48 (genes listed for only part of it)
1. D-Glyceraldehyde 3-phosphate + Pyruvate <=> 1-Deoxy-D-xylulose 5-phosphate. Pyruvate + D-Glyceraldehyde 3-phosphate <=> 1-Deoxy-D-xylulose 5-phosphate + CO2 (R05636, EC 2.2.1.7). Catalysed by 1-deoxy-D-xylulose-5-phosphate synthase: Acife_1701.
2. 1-Deoxy-D-xylulose 5-phosphate <=> 2-C-Methyl-D-erythritol 4-phosphate. 2-C-Methyl-D-erythritol 4-phosphate + NADP+ <=> 1-Deoxy-D-xylulose 5-phosphate + NADPH + H+ (R05688, EC 1.1.1.267). Catalysed by 1-deoxy-D-xylulose-5-phosphate reductoisomerase: Acife_1302.
3. 2-C-Methyl-D-erythritol 4-phosphate <=> 4-(Cytidine 5'-diphospho)-2-C-methyl-D-erythritol. 2-C-Methyl-D-erythritol 4-phosphate + CTP <=> 4-(Cytidine 5'-diphospho)-2-C-methyl-D-erythritol + Diphosphate (R05633, EC 2.7.7.60). Catalysed by 2-C-methyl-D-erythritol 4-phosphate cytidylyltransferase: Acife_2665.
4. 4-(Cytidine 5'-diphospho)-2-C-methyl-D-erythritol <=> 2-Phospho-4-(cytidine 5'-diphospho)-2-C-methyl-D-erythritol. 4-(Cytidine 5'-diphospho)-2-C-methyl-D-erythritol + ATP <=> 2-Phospho-4-(cytidine 5'-diphospho)-2-C-methyl-D-erythritol + ADP (R05634, EC 2.7.1.148). Catalysed by 4-diphosphocytidyl-2-C-methyl-D-erythritol kinase: Acife_0545.
5. 2-Phospho-4-(cytidine 5'-diphospho)-2-C-methyl-D-erythritol <=> 2-C-Methyl-D-erythritol 2,4-cyclodiphosphate. 2-Phospho-4-(cytidine 5'-diphospho)-2-C-methyl-D-erythritol <=> 2-C-Methyl-D-erythritol 2,4-cyclodiphosphate + CMP (R05637, EC 4.6.1.12). Catalysed by 2-C-methyl-D-erythritol 2,4-cyclodiphosphate synthase: Acife_2664.
6. 2-C-Methyl-D-erythritol 2,4-cyclodiphosphate <=> 1-Hydroxy-2-methyl-2-butenyl 4-diphosphate. 2-C-Methyl-D-erythritol 2,4-cyclodiphosphate + 2 Reduced ferredoxin <=> 1-Hydroxy-2-methyl-2-butenyl 4-diphosphate + H2O + 2 Oxidized ferredoxin (R08689, EC 1.17.7.1). Catalysed by (E)-4-hydroxy-3-methylbut-2-enyl-diphosphate synthase: Acife_1515. Alternatively: 1-Hydroxy-2-methyl-2-butenyl 4-diphosphate + H2O + Oxidized flavodoxin <=> 2-C-Methyl-D-erythritol 2,4-cyclodiphosphate + Reduced flavodoxin (R10859, EC 1.17.7.3). Catalysed by (E)-4-hydroxy-3-methylbut-2-enyl-diphosphate synthase: Acife_1515.
7. 1-Hydroxy-2-methyl-2-butenyl 4-diphosphate <=> Isopentenyl diphosphate. 1-Hydroxy-2-methyl-2-butenyl 4-diphosphate + 2 Reduced ferredoxin + 2 H+ <=> Isopentenyl diphosphate + 2 Oxidized ferredoxin + H2O (R05884, EC 1.17.7.4). Catalysed by 4-hydroxy-3-methylbut-2-en-1-yl diphosphate reductase: Acife_0194.
8. Isopentenyl diphosphate <=> Dimethylallyl diphosphate. Reaction R01123. No gene is listed for this step.

Reaction sequence 49 (genes listed for only part of it)
1. L-Glutamyl-tRNA(Glu) <=> (S)-4-Amino-5-oxopentanoate. Reaction R04109 (Acife_0548), as in step 2 of reaction sequence 4.
2. (S)-4-Amino-5-oxopentanoate <=> 5-Aminolevulinate. Reaction R02272 (Acife_3261), as in step 3 of reaction sequence 4.
3. 5-Aminolevulinate <=> Porphobilinogen. Reaction R00036 (Acife_3256), as in step 4 of reaction sequence 4.
4. Porphobilinogen <=> Hydroxymethylbilane. Reaction R00084 (Acife_3258), as in step 5 of reaction sequence 4.
5. Hydroxymethylbilane <=> Uroporphyrinogen III. Reaction R03165 (Acife_3257), as in step 6 of reaction sequence 4.
6. Uroporphyrinogen III <=> Coproporphyrinogen III. Reaction R03197 (Acife_2169), as in step 7 of reaction sequence 4.
7. Coproporphyrinogen III <=> Coproporphyrin III. Coproporphyrinogen III + 3 Oxygen <=> Coproporphyrin III + 3 Hydrogen peroxide (R04178, EC 1.3.3.15). Catalysed by protoporphyrinogen/coproporphyrinogen III oxidase: Acife_2218.
8. Coproporphyrin III <=> Fe-coproporphyrin III. Fe-coproporphyrin III + 2 H+ <=> Coproporphyrin III + Fe2+ (R11329, EC 4.99.1.9). Catalysed by protoporphyrin/coproporphyrin ferrochelatase: Acife_2865.
9. Fe-coproporphyrin III <=> Heme. Reaction R11522. No gene is listed for this step.

Reaction sequence 50
1. Chorismate <=> 4-Hydroxybenzoate. Reaction R01302 (Acife_0979, Acife_2838), as in step 1 of reaction sequence 9.
2. 4-Hydroxybenzoate + all-trans-Polyprenyl diphosphate <=> 4-Hydroxy-3-polyprenylbenzoate. Reaction R05000 (Acife_0978), as in step 2 of reaction sequence 9.
3. 4-Hydroxy-3-polyprenylbenzoate <=> 2-Polyprenylphenol. Reaction R04985 (Acife_2422, Acife_1116), as in step 3 of reaction sequence 9.
4. 2-Polyprenylphenol <=> 2-Polyprenyl-6-hydroxyphenol. 2-Polyprenylphenol + Prephenate + Acceptor <=> 2-Polyprenyl-6-hydroxyphenol + Phenylpyruvate + CO2 + Reduced acceptor (R13439, EC 1.97.1.15). Catalysed by 2-(all-trans-polyprenyl)phenol 6-hydroxylase (prephenate) UbiU: Acife_3275.
5. 2-Polyprenyl-6-hydroxyphenol <=> 2-Polyprenyl-6-methoxyphenol. Reaction R08769 (Acife_2001), as in step 5 of reaction sequence 9.
6. 2-Polyprenyl-6-methoxyphenol <=> 2-Methoxy-6-all-trans-polyprenyl-1,4-benzoquinol. 2-Polyprenyl-6-methoxyphenol + Prephenate + Acceptor <=> 2-Methoxy-6-all-trans-polyprenyl-1,4-benzoquinol + Phenylpyruvate + CO2 + Reduced acceptor (R13440, EC 1.97.1.15). Catalysed by 2-(all-trans-polyprenyl)phenol 6-hydroxylase (prephenate) UbiU: Acife_3275.
7. 2-Methoxy-6-all-trans-polyprenyl-1,4-benzoquinol <=> 5-Methoxy-2-methyl-3-(all-trans-polyprenyl)benzene-1,4-diol. Reaction R09737 (Acife_2741), as in step 7 of reaction sequence 9.
8. 5-Methoxy-2-methyl-3-(all-trans-polyprenyl)benzene-1,4-diol <=> 3-Demethylubiquinol. 5-Methoxy-2-methyl-3-(all-trans-polyprenyl)benzene-1,4-diol + Prephenate + Acceptor <=> 3-Demethylubiquinol + Phenylpyruvate + CO2 + Reduced acceptor (R13441, EC 1.97.1.15). Catalysed by 2-(all-trans-polyprenyl)phenol 6-hydroxylase (prephenate) UbiU: Acife_3275.
9. 3-Demethylubiquinol <=> Ubiquinol. Reaction R12657 (Acife_2001), as in step 9 of reaction sequence 9.

Reaction sequence 51 (genes listed for only part of it)
1. Acetyl-CoA + Oxaloacetate <=> Citrate. Reaction R00351 (Acife_3078), as in step 1 of reaction sequence 25.
2. Citrate <=> Isocitrate. Reaction R01325 then R01900 or R01324. No gene is listed for this step.
3. Isocitrate <=> 2-Oxoglutarate. Reaction R01899 (Acife_0627), as in step 3 of reaction sequence 25. Then: Reaction R00268 (Acife_0627), as in step 3 of reaction sequence 25. Alternatively: Reaction R00267 (Acife_0627), as in step 3 of reaction sequence 25.
4. 2-Oxoglutarate + Enzyme N6-(lipoyl)lysine => [Dihydrolipoyllysine-residue succinyltransferase] S-succinyldihydrolipoyllysine. Reaction R00621 then R03316 or R01700. No gene is listed for this step.
5. [Dihydrolipoyllysine-residue succinyltransferase] S-succinyldihydrolipoyllysine => Succinyl-CoA + Enzyme N6-(dihydrolipoyl)lysine. Reaction R02570. No gene is listed for this step.
6. Enzyme N6-(dihydrolipoyl)lysine <=> Enzyme N6-(lipoyl)lysine. Enzyme N6-(dihydrolipoyl)lysine + NAD+ <=> Enzyme N6-(lipoyl)lysine + NADH + H+ (R07618, EC 1.8.1.4). Catalysed by dihydrolipoyl dehydrogenase: Acife_1430, Acife_1801, Acife_3080.
7. Succinyl-CoA <=> Succinate. ATP + Succinate + CoA <=> ADP + Orthophosphate + Succinyl-CoA (R00405, EC 6.2.1.5). Catalysed by succinyl-CoA synthetase alpha subunit: Acife_0630; succinyl-CoA synthetase beta subunit: Acife_0628.
8. Succinate <=> Fumarate. Reaction R02164. No gene is listed for this step.
9. Fumarate <=> (S)-Malate. (S)-Malate <=> Fumarate + H2O (R01082, EC 4.2.1.2). Catalysed by fumarate hydratase, class II: Acife_0585.
10. (S)-Malate <=> Oxaloacetate. Reaction R00342 or R00361. No gene is listed for this step.

Reaction sequence 52 (genes listed for only part of it)
1. GTP <=> Formamidopyrimidine nucleoside triphosphate. Reaction R00428 (Acife_1702), as in step 1 of reaction sequence 44.
2. Formamidopyrimidine nucleoside triphosphate <=> 2,5-Diaminopyrimidine nucleoside triphosphate. Reaction R05046 (Acife_1702), as in step 2 of reaction sequence 44.
3. 2,5-Diaminopyrimidine nucleoside triphosphate <=> 2,5-Diamino-6-(5'-triphosphoryl-3',4'-trihydroxy-2'-oxopentyl)-amino-4-oxopyrimidine. Reaction R05048 (Acife_1702), as in step 3 of reaction sequence 44.
4. 2,5-Diamino-6-(5'-triphosphoryl-3',4'-trihydroxy-2'-oxopentyl)-amino-4-oxopyrimidine <=> 7,8-Dihydroneopterin 3'-triphosphate. Reaction R04639 (Acife_1702), as in step 4 of reaction sequence 44.
5. 7,8-Dihydroneopterin 3'-triphosphate <=> 6-Carboxy-5,6,7,8-tetrahydropterin. Reaction R09959. No gene is listed for this step.
6. 6-Carboxy-5,6,7,8-tetrahydropterin <=> 7-Carboxy-7-carbaguanine. 6-Carboxy-5,6,7,8-tetrahydropterin <=> 7-Carboxy-7-carbaguanine + Ammonia (R10002, EC 4.3.99.3). Catalysed by 7-carboxy-7-deazaguanine synthase: Acife_0134.
7. 7-Carboxy-7-carbaguanine <=> 7-Cyano-7-carbaguanine. 2 ATP + Ammonia + 7-Carboxy-7-carbaguanine <=> 2 AMP + 2 Diphosphate + 7-Cyano-7-carbaguanine (R09978, EC 6.3.4.20). Catalysed by 7-cyano-7-deazaguanine synthase: Acife_0135.
8. 7-Cyano-7-carbaguanine <=> 7-Aminomethyl-7-carbaguanine. 7-Aminomethyl-7-carbaguanine + 2 NADP+ <=> 7-Cyano-7-carbaguanine + 2 NADPH + 2 H+ (R07605, EC 1.7.1.13). Catalysed by 7-cyano-7-deazaguanine reductase: Acife_1602.

Reaction sequence 53
1. L-Glutamine <=> Carbamoyl phosphate. 2 ATP + L-Glutamine + HCO3- + H2O <=> 2 ADP + Orthophosphate + L-Glutamate + Carbamoyl phosphate (R00575, EC 6.3.5.5). Catalysed by carbamoyl-phosphate synthase large subunit: Acife_1024; carbamoyl-phosphate synthase small subunit: Acife_1025.
2. Carbamoyl phosphate <=> N-Carbamoyl-L-aspartate. Carbamoyl phosphate + L-Aspartate <=> Orthophosphate + N-Carbamoyl-L-aspartate (R01397, EC 2.1.3.2). Catalysed by aspartate carbamoyltransferase catalytic subunit: Acife_2940.

This pathway is Metabolic pathways - Acidithiobacillus ferrivorans.
KEGG pathway afi01100
